# Cardiolipin Biosynthesis CL(16:0/20:1(11Z)/20:4(5Z,8Z,11Z,14Z)/22:0) (SMP0098651, PW099674)

Organism: Drosophila melanogaster
Category: Metabolite Pathway / Metabolic

## Summary
Cardiolipin (CL) is an important component of the inner mitochondrial membrane where it constitutes about 20% of the total lipid composition. It is essential for the optimal function of numerous enzymes that are involved in mitochondrial energy metabolism (Wikipedia). Cardiolipin biosynthesis occurs mainly in the mitochondria, but there also exists an alternative synthesis route for CDP-diacylglycerol that takes place in the endoplasmic reticulum. This second route may supplement this pathway. All membrane-localized enzymes are coloured dark green in the image. First, dihydroxyacetone phosphate (or glycerone phosphate) from glycolysis is used by the cytosolic enzyme glycerol-3-phosphate dehydrogenase [NAD(+)] to synthesize sn-glycerol 3-phosphate. Second, the mitochondrial outer membrane enzyme glycerol-3-phosphate acyltransferase esterifies an acyl-group to the sn-1 position of sn-glycerol 3-phosphate to form 1-acyl-sn-glycerol 3-phosphate (lysophosphatidic acid or LPA). Third, the enzyme 1-acyl-sn-glycerol-3-phosphate acyltransferase converts LPA into phosphatidic acid (PA or 1,2-diacyl-sn-glycerol 3-phosphate) by esterifying an acyl-group to the sn-2 position of the glycerol backbone. PA is then transferred to the inner mitochondrial membrane to continue cardiolipin synthesis. Fourth, magnesium-dependent phosphatidate cytidylyltransferase catalyzes the conversion of PA into CDP-diacylglycerol. Fifth, CDP-diacylglycerol--glycerol-3-phosphate 3-phosphatidyltransferase synthesizes phosphatidylglycerophosphate (PGP). Sixth, phosphatidylglycerophosphatase and protein-tyrosine phosphatase dephosphorylates PGP to form phosphatidylglycerol (PG). Last, cardiolipin synthase catalyzes the synthesis of cardiolipin by transferring a phosphatidyl group from a second CDP-diacylglycerol to PG. It requires a divalent metal cation cofactor.

## Reactions and transport
1. NADH + Dihydroxyacetone phosphate + Hydrogen Ion => NAD + Glycerol 3-phosphate; enzyme: Glycerol-3-phosphate dehydrogenase [NAD(+)], cytoplasmic (Gpdh)
2. Palmityl-CoA + Glycerol 3-phosphate => Coenzyme A + LPA(16:0/0:0); enzyme: BcDNA.GH07066 (mino)
3. Gondoyl-CoA + LPA(16:0/0:0) => Coenzyme A + PA(16:0/20:1(11Z)); enzyme: 1-acyl-sn-glycerol-3-phosphate acyltransferase (Agpat1)
4. Transport: PA(16:0/20:1(11Z)) [Mitochondrial Outer Membrane] => PA(16:0/20:1(11Z)) [Mitochondrial Inner Membrane]
5. Cytidine triphosphate + PA(16:0/20:1(11Z)) => CDP-DG(16:0/20:1(11Z)) + Pyrophosphate; enzyme: Phosphatidate cytidylyltransferase (CdsA-RA); EC 2.7.7.41
6. CDP-DG(16:0/20:1(11Z)) + Glycerol 3-phosphate => Cytidine monophosphate + PGP(16:0/20:1(11Z)); enzyme: CDP-diacylglycerol--glycerol-3-phosphate 3-phosphatidyltransferase (PL D); EC 2.7.8.5
7. PGP(16:0/20:1(11Z)) + Water => PG(16:0/20:1(11Z)) + Phosphate; enzyme: Phosphatidylglycerophosphatase and protein-tyrosine phosphatase 1 (PTPMT1)
8. CDP-DG(20:4(5Z,8Z,11Z,14Z)/22:0) + PG(16:0/20:1(11Z)) => Cytidine monophosphate + CL(16:0/20:1(11Z)/20:4(5Z,8Z,11Z,14Z)/22:0); enzyme: Probable cardiolipin synthase (CMP-forming) (CLS)

## Linked pathways
Glycolysis via Dihydroxyacetone phosphate

## Proteins
Phosphatidate cytidylyltransferase (CdsA-RA, B6IDT4); BcDNA.GH07066 (mino, Q9Y137); 1-acyl-sn-glycerol-3-phosphate acyltransferase (Agpat1, Q9VYJ4); Glycerol-3-phosphate dehydrogenase [NAD(+)], cytoplasmic (Gpdh, Q9VML0); CDP-diacylglycerol--glycerol-3-phosphate 3-phosphatidyltransferase (PL D, Q9VE36); Phosphatidylglycerophosphatase and protein-tyrosine phosphatase 1 (PTPMT1, Q9VCI6); Probable cardiolipin synthase (CMP-forming) (CLS, Q9VBN4)

## Metabolites
CDP-DG(16:0/20:1(11Z)); CDP-DG(20:4(5Z,8Z,11Z,14Z)/22:0); CL(16:0/20:1(11Z)/20:4(5Z,8Z,11Z,14Z)/22:0); Coenzyme A; Cytidine monophosphate; Cytidine triphosphate; Dihydroxyacetone phosphate; Glycerol 3-phosphate; Gondoyl-CoA; Hydrogen Ion; LPA(16:0/0:0); NAD; NADH; PA(16:0/20:1(11Z)); PG(16:0/20:1(11Z)); PGP(16:0/20:1(11Z)); Palmityl-CoA; Phosphate; Pyrophosphate; Water

## References
PMID 21676256, PMID 22409430, PMID 21985965, PMID 10731132, PMID 12537568, PMID 12537572